Model Exported from COBRA Toolbox (emilpaulitz/PCM): Biosynthesis of various nucleotide sugars
Organism: an organism or community that the file does not name
7 reactions and 1 gene.

1. UDP-glucose 4,6-hydro-lyase (UDP-4-dehydro-6-deoxy-D-glucose-forming)
   UDP-Glucose + 2 H+, proton -> H2O, water + UDP-4-dehydro-6-deoxy-D-glucose  (chloroplast)
   Note: Evidence and GPR from Uniprot or BRENDA

2. UDP-glucose:NAD+ 6-oxidoreductase
   H2O, water + UDP-Glucose + 2 NAD+ -> 2 NADH + UDP-glucuronate  (chloroplast)
   Note: Evidence and GPR from Uniprot or BRENDA

3. UTP:N-acetyl-alpha-D-glucosamine-1-phosphate uridylyltransferase
   Uridine triphosphate + H+, proton + N-Acetyl-alpha-D-glucosamine 1-phosphate -> Diphosphate, Pyrophosphate + UDP-N-acetyl-alpha-D-glucosamine  (chloroplast)
   Note: Evidence and GPR from Uniprot or BRENDA

4. GDP-alpha-D-mannose 4,6-hydro-lyase (GDP-4-dehydro-alpha-D-rhamnose-forming);
   GDP-mannose -> H2O, water + GDP-4-dehydro-6-deoxy-D-mannose  (chloroplast)
   Note: Evidence and GPR from Uniprot or BRENDA

5. GDP-L-fucose:NADP+ 4-oxidoreductase (3,5-epimerizing)
   NADPH + H+, proton + GDP-4-dehydro-6-deoxy-D-mannose -> NADP+ + GDP-L-fucose  (chloroplast)
   Genes: ATAre_2_1G26460
   Note: Imported from aragem model, gpr from Uniprot

6. dTDP-4-dehydro-6-deoxy-alpha-D-glucose 3,5-epimerase;
   dTDP-4-oxo-6-deoxy-D-glucose -> dTDP-4-dehydro-beta-L-rhamnose  (chloroplast)
   Note: Evidence and GPR from Uniprot or BRENDA

7. dTDP-beta-L-rhamnose:NADP+ 4-oxidoreductase;
   NADPH + H+, proton + dTDP-4-dehydro-beta-L-rhamnose -> NADP+ + dTDP-L-rhamnose  (chloroplast)
   Note: Evidence and GPR from Uniprot or BRENDA